A KEGG organism pathway
Organism: Hydrogenophaga crocea (Prokaryotes > Bacteria > Betaproteobacteria > Hydrogenophaga)
Genes are placed on KEGG's reference pathway by orthology. The organism may not use every step.

Reaction sequence 1:
1. Acetyl-[acyl-carrier protein] + Malonyl-[acyl-carrier protein] => Acetoacetyl-[acp]. Acetyl-[acyl-carrier protein] + Malonyl-[acyl-carrier protein] <=> Acetoacetyl-[acp] + CO2 + Acyl-carrier protein (R04355, EC 2.3.1.179, 2.3.1.41). Catalysed by 3-oxoacyl-[acyl-carrier-protein] synthase I: G9Q37_09830; 3-oxoacyl-[acyl-carrier-protein] synthase II: fabF (G9Q37_02060).
2. Acetoacetyl-[acp] => (3R)-3-Hydroxybutanoyl-[acyl-carrier protein]. (3R)-3-Hydroxybutanoyl-[acyl-carrier protein] + NADP+ <=> Acetoacetyl-[acp] + NADPH + H+ (R04533, EC 1.1.1.100). Catalysed by 3-oxoacyl-[acyl-carrier protein] reductase: G9Q37_01705, fabG (G9Q37_02050), fabG (G9Q37_06930), G9Q37_08505, G9Q37_08985, fabG (G9Q37_09815), G9Q37_10845.
3. (3R)-3-Hydroxybutanoyl-[acyl-carrier protein] => But-2-enoyl-[acyl-carrier protein]. (3R)-3-Hydroxybutanoyl-[acyl-carrier protein] <=> But-2-enoyl-[acyl-carrier protein] + H2O (R04428, EC 4.2.1.59). Catalysed by 3-hydroxyacyl-[acyl-carrier-protein] dehydratase: fabZ (G9Q37_08810).
4. But-2-enoyl-[acyl-carrier protein] => Butyryl-[acp]. Butyryl-[acp] + NAD+ <=> But-2-enoyl-[acyl-carrier protein] + NADH + H+ (R04429, EC 1.3.1.9). Catalysed by enoyl-[acyl-carrier protein] reductase I: fabI (G9Q37_08125). Alternatively: Butyryl-[acp] + NADP+ <=> But-2-enoyl-[acyl-carrier protein] + NADPH + H+ (R04430, EC 1.3.1.10). Catalysed by enoyl-[acyl-carrier protein] reductase I: fabI.
5. Butyryl-[acp] + Malonyl-[acyl-carrier protein] => 3-Oxohexanoyl-[acp]. Butyryl-[acp] + Malonyl-[acyl-carrier protein] <=> 3-Oxohexanoyl-[acp] + CO2 + Acyl-carrier protein (R04952, EC 2.3.1.179, 2.3.1.41). Catalysed by 3-oxoacyl-[acyl-carrier-protein] synthase I: G9Q37_09830; 3-oxoacyl-[acyl-carrier-protein] synthase II: fabF.
6. 3-Oxohexanoyl-[acp] => (3R)-3-Hydroxyhexanoyl-[acyl-carrier protein]. (3R)-3-Hydroxyhexanoyl-[acyl-carrier protein] + NADP+ <=> 3-Oxohexanoyl-[acp] + NADPH + H+ (R04953, EC 1.1.1.100). Catalysed by 3-oxoacyl-[acyl-carrier protein] reductase: G9Q37_01705, fabG, G9Q37_08505, G9Q37_08985, G9Q37_10845.
7. (3R)-3-Hydroxyhexanoyl-[acyl-carrier protein] => trans-Hex-2-enoyl-[acp]. (3R)-3-Hydroxyhexanoyl-[acyl-carrier protein] <=> trans-Hex-2-enoyl-[acp] + H2O (R04954, EC 4.2.1.59). Catalysed by 3-hydroxyacyl-[acyl-carrier-protein] dehydratase: fabZ.
8. trans-Hex-2-enoyl-[acp] => Hexanoyl-[acp]. Hexanoyl-[acp] + NAD+ <=> trans-Hex-2-enoyl-[acp] + NADH + H+ (R04955, EC 1.3.1.9). Catalysed by enoyl-[acyl-carrier protein] reductase I: fabI. Alternatively: Hexanoyl-[acp] + NADP+ <=> trans-Hex-2-enoyl-[acp] + NADPH + H+ (R04956, EC 1.3.1.10). Catalysed by enoyl-[acyl-carrier protein] reductase I: fabI.
9. Hexanoyl-[acp] + Malonyl-[acyl-carrier protein] => 3-Oxooctanoyl-[acp]. Hexanoyl-[acp] + Malonyl-[acyl-carrier protein] <=> 3-Oxooctanoyl-[acp] + CO2 + Acyl-carrier protein (R04957, EC 2.3.1.179, 2.3.1.41). Catalysed by 3-oxoacyl-[acyl-carrier-protein] synthase I: G9Q37_09830; 3-oxoacyl-[acyl-carrier-protein] synthase II: fabF.
10. 3-Oxooctanoyl-[acp] => (3R)-3-Hydroxyoctanoyl-[acyl-carrier protein]. (3R)-3-Hydroxyoctanoyl-[acyl-carrier protein] + NADP+ <=> 3-Oxooctanoyl-[acp] + NADPH + H+ (R04536, EC 1.1.1.100). Catalysed by 3-oxoacyl-[acyl-carrier protein] reductase: G9Q37_01705, fabG, G9Q37_08505, G9Q37_08985, G9Q37_10845.
11. (3R)-3-Hydroxyoctanoyl-[acyl-carrier protein] => trans-Oct-2-enoyl-[acp]. (3R)-3-Hydroxyoctanoyl-[acyl-carrier protein] <=> trans-Oct-2-enoyl-[acp] + H2O (R04537, EC 4.2.1.59). Catalysed by 3-hydroxyacyl-[acyl-carrier-protein] dehydratase: fabZ.
12. trans-Oct-2-enoyl-[acp] => Octanoyl-[acp]. Octanoyl-[acp] + NAD+ <=> trans-Oct-2-enoyl-[acp] + NADH + H+ (R04958, EC 1.3.1.9). Catalysed by enoyl-[acyl-carrier protein] reductase I: fabI. Alternatively: Octanoyl-[acp] + NADP+ <=> trans-Oct-2-enoyl-[acp] + NADPH + H+ (R04959, EC 1.3.1.10). Catalysed by enoyl-[acyl-carrier protein] reductase I: fabI.
13. Octanoyl-[acp] + Malonyl-[acyl-carrier protein] => 3-Oxodecanoyl-[acp]. Octanoyl-[acp] + Malonyl-[acyl-carrier protein] <=> 3-Oxodecanoyl-[acp] + CO2 + Acyl-carrier protein (R04960, EC 2.3.1.179, 2.3.1.41). Catalysed by 3-oxoacyl-[acyl-carrier-protein] synthase I: G9Q37_09830; 3-oxoacyl-[acyl-carrier-protein] synthase II: fabF.
14. 3-Oxodecanoyl-[acp] => (3R)-3-Hydroxydecanoyl-[acyl-carrier protein]. (3R)-3-Hydroxydecanoyl-[acyl-carrier protein] + NADP+ <=> 3-Oxodecanoyl-[acp] + NADPH (R04534, EC 1.1.1.100). Catalysed by 3-oxoacyl-[acyl-carrier protein] reductase: G9Q37_01705, fabG, G9Q37_08505, G9Q37_08985, G9Q37_10845.
15. (3R)-3-Hydroxydecanoyl-[acyl-carrier protein] => trans-Dec-2-enoyl-[acp]. (3R)-3-Hydroxydecanoyl-[acyl-carrier protein] <=> trans-Dec-2-enoyl-[acp] + H2O (R04535, EC 4.2.1.59). Catalysed by 3-hydroxyacyl-[acyl-carrier-protein] dehydratase: fabZ.
16. trans-Dec-2-enoyl-[acp] => Decanoyl-[acp]. Decanoyl-[acp] + NAD+ <=> trans-Dec-2-enoyl-[acp] + NADH + H+ (R04961, EC 1.3.1.9). Catalysed by enoyl-[acyl-carrier protein] reductase I: fabI. Alternatively: Decanoyl-[acp] + NADP+ <=> trans-Dec-2-enoyl-[acp] + NADPH + H+ (R04962, EC 1.3.1.10). Catalysed by enoyl-[acyl-carrier protein] reductase I: fabI.
17. Decanoyl-[acp] + Malonyl-[acyl-carrier protein] => 3-Oxododecanoyl-[acp]. Decanoyl-[acp] + Malonyl-[acyl-carrier protein] <=> 3-Oxododecanoyl-[acp] + CO2 + Acyl-carrier protein (R04963, EC 2.3.1.179, 2.3.1.41). Catalysed by 3-oxoacyl-[acyl-carrier-protein] synthase I: G9Q37_09830; 3-oxoacyl-[acyl-carrier-protein] synthase II: fabF.
18. 3-Oxododecanoyl-[acp] => (3R)-3-Hydroxydodecanoyl-[acyl-carrier protein]. (3R)-3-Hydroxydodecanoyl-[acyl-carrier protein] + NADP+ <=> 3-Oxododecanoyl-[acp] + NADPH + H+ (R04964, EC 1.1.1.100). Catalysed by 3-oxoacyl-[acyl-carrier protein] reductase: G9Q37_01705, fabG, G9Q37_08505, G9Q37_08985, G9Q37_10845.
19. (3R)-3-Hydroxydodecanoyl-[acyl-carrier protein] => trans-Dodec-2-enoyl-[acp]. (3R)-3-Hydroxydodecanoyl-[acyl-carrier protein] <=> trans-Dodec-2-enoyl-[acp] + H2O (R04965, EC 4.2.1.59). Catalysed by 3-hydroxyacyl-[acyl-carrier-protein] dehydratase: fabZ.
20. trans-Dodec-2-enoyl-[acp] => Dodecanoyl-[acyl-carrier protein]. Dodecanoyl-[acyl-carrier protein] + NAD+ <=> trans-Dodec-2-enoyl-[acp] + NADH + H+ (R04724, EC 1.3.1.9). Catalysed by enoyl-[acyl-carrier protein] reductase I: fabI. Alternatively: Dodecanoyl-[acyl-carrier protein] + NADP+ <=> trans-Dodec-2-enoyl-[acp] + NADPH + H+ (R04725, EC 1.3.1.10). Catalysed by enoyl-[acyl-carrier protein] reductase I: fabI.
21. Dodecanoyl-[acyl-carrier protein] + Malonyl-[acyl-carrier protein] => 3-Oxotetradecanoyl-[acp]. Dodecanoyl-[acyl-carrier protein] + Malonyl-[acyl-carrier protein] <=> 3-Oxotetradecanoyl-[acp] + CO2 + Acyl-carrier protein (R04726, EC 2.3.1.179, 2.3.1.41). Catalysed by 3-oxoacyl-[acyl-carrier-protein] synthase I: G9Q37_09830; 3-oxoacyl-[acyl-carrier-protein] synthase II: fabF.
22. 3-Oxotetradecanoyl-[acp] => (3R)-3-Hydroxytetradecanoyl-[acyl-carrier protein]. (3R)-3-Hydroxytetradecanoyl-[acyl-carrier protein] + NADP+ <=> 3-Oxotetradecanoyl-[acp] + NADPH + H+ (R04566, EC 1.1.1.100). Catalysed by 3-oxoacyl-[acyl-carrier protein] reductase: G9Q37_01705, fabG, G9Q37_08505, G9Q37_08985, G9Q37_10845.
23. (3R)-3-Hydroxytetradecanoyl-[acyl-carrier protein] => trans-Tetradec-2-enoyl-[acp]. (3R)-3-Hydroxytetradecanoyl-[acyl-carrier protein] <=> trans-Tetradec-2-enoyl-[acp] + H2O (R04568, EC 4.2.1.59). Catalysed by 3-hydroxyacyl-[acyl-carrier-protein] dehydratase: fabZ.
24. trans-Tetradec-2-enoyl-[acp] => Tetradecanoyl-[acp]. Tetradecanoyl-[acp] + NAD+ <=> trans-Tetradec-2-enoyl-[acp] + NADH + H+ (R04966, EC 1.3.1.9). Catalysed by enoyl-[acyl-carrier protein] reductase I: fabI. Alternatively: Tetradecanoyl-[acp] + NADP+ <=> trans-Tetradec-2-enoyl-[acp] + NADPH + H+ (R04967, EC 1.3.1.10). Catalysed by enoyl-[acyl-carrier protein] reductase I: fabI.
25. Tetradecanoyl-[acp] + Malonyl-[acyl-carrier protein] => 3-Oxohexadecanoyl-[acp]. Tetradecanoyl-[acp] + Malonyl-[acyl-carrier protein] <=> 3-Oxohexadecanoyl-[acp] + CO2 + Acyl-carrier protein (R04968, EC 2.3.1.179, 2.3.1.41). Catalysed by 3-oxoacyl-[acyl-carrier-protein] synthase I: G9Q37_09830; 3-oxoacyl-[acyl-carrier-protein] synthase II: fabF.
26. 3-Oxohexadecanoyl-[acp] => (3R)-3-Hydroxypalmitoyl-[acyl-carrier protein]. (3R)-3-Hydroxypalmitoyl-[acyl-carrier protein] + NADP+ <=> 3-Oxohexadecanoyl-[acp] + NADPH + H+ (R04543, EC 1.1.1.100). Catalysed by 3-oxoacyl-[acyl-carrier protein] reductase: G9Q37_01705, fabG, G9Q37_08505, G9Q37_08985, G9Q37_10845.
27. (3R)-3-Hydroxypalmitoyl-[acyl-carrier protein] => trans-Hexadec-2-enoyl-[acp]. (3R)-3-Hydroxypalmitoyl-[acyl-carrier protein] <=> trans-Hexadec-2-enoyl-[acp] + H2O (R04544, EC 4.2.1.59). Catalysed by 3-hydroxyacyl-[acyl-carrier-protein] dehydratase: fabZ.
28. trans-Hexadec-2-enoyl-[acp] => Hexadecanoyl-[acp]. Hexadecanoyl-[acp] + NAD+ <=> trans-Hexadec-2-enoyl-[acp] + NADH + H+ (R04969, EC 1.3.1.9). Catalysed by enoyl-[acyl-carrier protein] reductase I: fabI. Alternatively: Hexadecanoyl-[acp] + NADP+ <=> trans-Hexadec-2-enoyl-[acp] + NADPH + H+ (R04970, EC 1.3.1.10). Catalysed by enoyl-[acyl-carrier protein] reductase I: fabI.

Reaction sequence 2:
1. Palmitoyl-CoA => trans-Hexadec-2-enoyl-CoA. Palmitoyl-CoA + FAD <=> trans-Hexadec-2-enoyl-CoA + FADH2 (R01279, EC 1.3.8.7, 1.3.8.8). Catalysed by acyl-CoA dehydrogenase: G9Q37_06255, G9Q37_09975, G9Q37_12935, G9Q37_13495, G9Q37_19225; long-chain-acyl-CoA dehydrogenase: G9Q37_06945.
2. trans-Hexadec-2-enoyl-CoA <=> (S)-3-Hydroxyhexadecanoyl-CoA. (S)-3-Hydroxyhexadecanoyl-CoA <=> trans-Hexadec-2-enoyl-CoA + H2O (R04738, EC 4.2.1.17). Catalysed by enoyl-CoA hydratase: G9Q37_12395; 3-hydroxyacyl-CoA dehydrogenase / enoyl-CoA hydratase / 3-hydroxybutyryl-CoA epimerase: G9Q37_06935.
3. (S)-3-Hydroxyhexadecanoyl-CoA <=> 3-Oxopalmitoyl-CoA. (S)-3-Hydroxyhexadecanoyl-CoA + NAD+ <=> 3-Oxopalmitoyl-CoA + NADH + H+ (R04737, EC 1.1.1.35). Catalysed by 3-hydroxyacyl-CoA dehydrogenase / enoyl-CoA hydratase / 3-hydroxybutyryl-CoA epimerase: G9Q37_06935; 3-hydroxyacyl-CoA dehydrogenase: G9Q37_07325, G9Q37_07685, G9Q37_13110.
4. 3-Oxopalmitoyl-CoA <=> Tetradecanoyl-CoA + Acetyl-CoA. Tetradecanoyl-CoA + Acetyl-CoA <=> CoA + 3-Oxopalmitoyl-CoA (R03991, EC 2.3.1.16). Catalysed by acetyl-CoA acyltransferase: G9Q37_13105.
5. Tetradecanoyl-CoA => trans-Tetradec-2-enoyl-CoA. Tetradecanoyl-CoA + FAD <=> trans-Tetradec-2-enoyl-CoA + FADH2 (R03990, EC 1.3.8.7, 1.3.8.8). Catalysed by acyl-CoA dehydrogenase: G9Q37_06255, G9Q37_09975, G9Q37_12935, G9Q37_13495, G9Q37_19225; long-chain-acyl-CoA dehydrogenase: G9Q37_06945.
6. trans-Tetradec-2-enoyl-CoA <=> (S)-3-Hydroxytetradecanoyl-CoA. (S)-3-Hydroxytetradecanoyl-CoA <=> trans-Tetradec-2-enoyl-CoA + H2O (R04740, EC 4.2.1.17). Catalysed by enoyl-CoA hydratase: G9Q37_12395; 3-hydroxyacyl-CoA dehydrogenase / enoyl-CoA hydratase / 3-hydroxybutyryl-CoA epimerase: G9Q37_06935.
7. (S)-3-Hydroxytetradecanoyl-CoA <=> 3-Oxotetradecanoyl-CoA. (S)-3-Hydroxytetradecanoyl-CoA + NAD+ <=> 3-Oxotetradecanoyl-CoA + NADH (R04739, EC 1.1.1.35). Catalysed by 3-hydroxyacyl-CoA dehydrogenase / enoyl-CoA hydratase / 3-hydroxybutyryl-CoA epimerase: G9Q37_06935; 3-hydroxyacyl-CoA dehydrogenase: G9Q37_07325, G9Q37_07685, G9Q37_13110.
8. 3-Oxotetradecanoyl-CoA <=> Lauroyl-CoA + Acetyl-CoA. Lauroyl-CoA + Acetyl-CoA <=> CoA + 3-Oxotetradecanoyl-CoA (R03858, EC 2.3.1.16). Catalysed by acetyl-CoA acyltransferase: G9Q37_13105.
9. Lauroyl-CoA => 2-trans-Dodecenoyl-CoA. Lauroyl-CoA + FAD <=> 2-trans-Dodecenoyl-CoA + FADH2 (R03857, EC 1.3.8.7, 1.3.8.8). Catalysed by acyl-CoA dehydrogenase: G9Q37_06255, G9Q37_09975, G9Q37_12935, G9Q37_13495, G9Q37_19225; long-chain-acyl-CoA dehydrogenase: G9Q37_06945.
10. 2-trans-Dodecenoyl-CoA <=> (S)-3-Hydroxydodecanoyl-CoA. (S)-3-Hydroxydodecanoyl-CoA <=> 2-trans-Dodecenoyl-CoA + H2O (R04170, EC 4.2.1.17). Catalysed by enoyl-CoA hydratase: G9Q37_12395; 3-hydroxyacyl-CoA dehydrogenase / enoyl-CoA hydratase / 3-hydroxybutyryl-CoA epimerase: G9Q37_06935.
11. (S)-3-Hydroxydodecanoyl-CoA <=> 3-Oxododecanoyl-CoA. (S)-3-Hydroxydodecanoyl-CoA + NAD+ <=> 3-Oxododecanoyl-CoA + NADH + H+ (R04741, EC 1.1.1.35). Catalysed by 3-hydroxyacyl-CoA dehydrogenase / enoyl-CoA hydratase / 3-hydroxybutyryl-CoA epimerase: G9Q37_06935; 3-hydroxyacyl-CoA dehydrogenase: G9Q37_07325, G9Q37_07685, G9Q37_13110.
12. 3-Oxododecanoyl-CoA <=> Decanoyl-CoA + Acetyl-CoA. Decanoyl-CoA + Acetyl-CoA <=> CoA + 3-Oxododecanoyl-CoA (R04742, EC 2.3.1.16). Catalysed by acetyl-CoA acyltransferase: G9Q37_13105.
13. Decanoyl-CoA => trans-Dec-2-enoyl-CoA. Decanoyl-CoA + FAD <=> trans-Dec-2-enoyl-CoA + FADH2 (R04754, EC 1.3.8.7, 1.3.8.8). Catalysed by acyl-CoA dehydrogenase: G9Q37_06255, G9Q37_09975, G9Q37_12935, G9Q37_13495, G9Q37_19225; long-chain-acyl-CoA dehydrogenase: G9Q37_06945.
14. trans-Dec-2-enoyl-CoA <=> (S)-Hydroxydecanoyl-CoA. (S)-Hydroxydecanoyl-CoA <=> trans-Dec-2-enoyl-CoA + H2O (R04744, EC 4.2.1.17). Catalysed by enoyl-CoA hydratase: G9Q37_12395; 3-hydroxyacyl-CoA dehydrogenase / enoyl-CoA hydratase / 3-hydroxybutyryl-CoA epimerase: G9Q37_06935.
15. (S)-Hydroxydecanoyl-CoA <=> 3-Oxodecanoyl-CoA. (S)-Hydroxydecanoyl-CoA + NAD+ <=> 3-Oxodecanoyl-CoA + NADH + H+ (R04743, EC 1.1.1.35). Catalysed by 3-hydroxyacyl-CoA dehydrogenase: G9Q37_07325, G9Q37_07685, G9Q37_13110.
16. 3-Oxodecanoyl-CoA <=> Octanoyl-CoA + Acetyl-CoA. Octanoyl-CoA + Acetyl-CoA <=> CoA + 3-Oxodecanoyl-CoA (R03778, EC 2.3.1.16). Catalysed by acetyl-CoA acyltransferase: G9Q37_13105.
17. Octanoyl-CoA => trans-Oct-2-enoyl-CoA. Octanoyl-CoA + FAD <=> trans-Oct-2-enoyl-CoA + FADH2 (R03777, EC 1.3.8.7, 1.3.8.8). Catalysed by acyl-CoA dehydrogenase: G9Q37_06255, G9Q37_09975, G9Q37_12935, G9Q37_13495, G9Q37_19225; long-chain-acyl-CoA dehydrogenase: G9Q37_06945.
18. trans-Oct-2-enoyl-CoA <=> (S)-3-Hydroxyoctanoyl-CoA. (S)-3-Hydroxyoctanoyl-CoA <=> trans-Oct-2-enoyl-CoA + H2O (R04746, EC 4.2.1.17). Catalysed by enoyl-CoA hydratase: G9Q37_12395; 3-hydroxyacyl-CoA dehydrogenase / enoyl-CoA hydratase / 3-hydroxybutyryl-CoA epimerase: G9Q37_06935.
19. (S)-3-Hydroxyoctanoyl-CoA <=> 3-Oxooctanoyl-CoA. (S)-3-Hydroxyoctanoyl-CoA + NAD+ <=> 3-Oxooctanoyl-CoA + NADH + H+ (R04745, EC 1.1.1.35). Catalysed by 3-hydroxyacyl-CoA dehydrogenase / enoyl-CoA hydratase / 3-hydroxybutyryl-CoA epimerase: G9Q37_06935; 3-hydroxyacyl-CoA dehydrogenase: G9Q37_07325, G9Q37_07685, G9Q37_13110.
20. 3-Oxooctanoyl-CoA <=> Hexanoyl-CoA + Acetyl-CoA. Hexanoyl-CoA + Acetyl-CoA <=> CoA + 3-Oxooctanoyl-CoA (R04747, EC 2.3.1.16). Catalysed by acetyl-CoA acyltransferase: G9Q37_13105.
21. Hexanoyl-CoA => trans-Hex-2-enoyl-CoA. Hexanoyl-CoA + FAD <=> trans-Hex-2-enoyl-CoA + FADH2 (R04751, EC 1.3.8.1, 1.3.8.7, 1.3.8.8). Catalysed by butyryl-CoA dehydrogenase: G9Q37_19160; acyl-CoA dehydrogenase: G9Q37_06255, G9Q37_09975, G9Q37_12935, G9Q37_13495, G9Q37_19225; long-chain-acyl-CoA dehydrogenase: G9Q37_06945.
22. trans-Hex-2-enoyl-CoA <=> (S)-Hydroxyhexanoyl-CoA. (S)-Hydroxyhexanoyl-CoA <=> trans-Hex-2-enoyl-CoA + H2O (R04749, EC 4.2.1.17). Catalysed by enoyl-CoA hydratase: G9Q37_12395; 3-hydroxyacyl-CoA dehydrogenase / enoyl-CoA hydratase / 3-hydroxybutyryl-CoA epimerase: G9Q37_06935.
23. (S)-Hydroxyhexanoyl-CoA <=> 3-Oxohexanoyl-CoA. (S)-Hydroxyhexanoyl-CoA + NAD+ <=> 3-Oxohexanoyl-CoA + NADH + H+ (R04748, EC 1.1.1.35). Catalysed by 3-hydroxyacyl-CoA dehydrogenase / enoyl-CoA hydratase / 3-hydroxybutyryl-CoA epimerase: G9Q37_06935; 3-hydroxyacyl-CoA dehydrogenase: G9Q37_07325, G9Q37_07685, G9Q37_13110.
24. 3-Oxohexanoyl-CoA <=> Butanoyl-CoA + Acetyl-CoA. Acetyl-CoA + Butanoyl-CoA <=> CoA + 3-Oxohexanoyl-CoA (R01177, EC 2.3.1.16, 2.3.1.9). Catalysed by acetyl-CoA C-acetyltransferase: G9Q37_02700, G9Q37_06685, G9Q37_06940, G9Q37_07285, G9Q37_07680, G9Q37_17250, G9Q37_17385, G9Q37_19150; acetyl-CoA acyltransferase: G9Q37_13105.
25. Butanoyl-CoA <=> Crotonoyl-CoA. Butanoyl-CoA + FAD <=> FADH2 + Crotonoyl-CoA (R01175, EC 1.3.8.1, 1.3.8.7). Catalysed by butyryl-CoA dehydrogenase: G9Q37_19160; acyl-CoA dehydrogenase: G9Q37_06255, G9Q37_09975, G9Q37_12935, G9Q37_13495, G9Q37_19225.
26. Crotonoyl-CoA <=> (S)-3-Hydroxybutanoyl-CoA. (S)-3-Hydroxybutanoyl-CoA <=> Crotonoyl-CoA + H2O (R03026, EC 4.2.1.17). Catalysed by enoyl-CoA hydratase: G9Q37_12395; 3-hydroxyacyl-CoA dehydrogenase / enoyl-CoA hydratase / 3-hydroxybutyryl-CoA epimerase: G9Q37_06935.
27. (S)-3-Hydroxybutanoyl-CoA <=> Acetoacetyl-CoA. (S)-3-Hydroxybutanoyl-CoA + NAD+ <=> Acetoacetyl-CoA + NADH + H+ (R01975, EC 1.1.1.35). Catalysed by 3-hydroxyacyl-CoA dehydrogenase / enoyl-CoA hydratase / 3-hydroxybutyryl-CoA epimerase: G9Q37_06935; 3-hydroxyacyl-CoA dehydrogenase: G9Q37_07325, G9Q37_07685, G9Q37_13110.
28. Acetoacetyl-CoA <=> Acetyl-CoA. 2 Acetyl-CoA <=> CoA + Acetoacetyl-CoA (R00238, EC 2.3.1.16, 2.3.1.9). Catalysed by acetyl-CoA C-acetyltransferase: G9Q37_02700, G9Q37_06685, G9Q37_06940, G9Q37_07285, G9Q37_07680, G9Q37_17250, G9Q37_17385, G9Q37_19150; acetyl-CoA acyltransferase: G9Q37_13105.

Reaction sequence 3 (genes listed for only part of it):
1. Acetyl-CoA => Malonyl-CoA. ATP + Acetyl-CoA + HCO3- <=> ADP + Orthophosphate + Malonyl-CoA (R00742, EC 6.4.1.2). Catalysed by acetyl-CoA carboxylase, biotin carboxylase subunit: accC (G9Q37_12510); acetyl-CoA carboxylase carboxyl transferase subunit alpha: G9Q37_04465; acetyl-CoA carboxylase carboxyl transferase subunit beta: G9Q37_02140; acetyl-CoA carboxylase biotin carboxyl carrier protein: G9Q37_12515.
2. Malonyl-CoA => Malonyl-[acyl-carrier protein]. Malonyl-CoA + Acyl-carrier protein <=> CoA + Malonyl-[acyl-carrier protein] (R01626, EC 2.3.1.39). Catalysed by [acyl-carrier-protein] S-malonyltransferase: fabD (G9Q37_02045).
3. From the substrate of step 1: Acetyl-CoA => Acetyl-[acyl-carrier protein]. Reaction R01624. No gene is listed for this step.
4. Acetyl-[acyl-carrier protein] + Malonyl-[acyl-carrier protein] => Acetoacetyl-[acp]. Reaction R04355 (G9Q37_09830, fabF), as in step 1 of reaction sequence 1.
  Alternative to steps 3-4: Acetyl-CoA + Malonyl-[acyl-carrier protein] => Acetoacetyl-[acp]. Acetyl-CoA + Malonyl-[acyl-carrier protein] <=> Acetoacetyl-[acp] + CoA + CO2 (R10707, EC 2.3.1.180). Catalysed by 3-oxoacyl-[acyl-carrier-protein] synthase III: G9Q37_02040.

Further reactions:
  Hexadecanoic acid => Palmitoyl-CoA. ATP + Hexadecanoic acid + CoA <=> AMP + Palmitoyl-CoA + Diphosphate (R01280, EC 6.2.1.3). Catalysed by long-chain-fatty-acid---CoA ligase: G9Q37_01205, G9Q37_11825, G9Q37_12880, G9Q37_13425, G9Q37_16475.
  Hexadecanoyl-[acp] => 3-Oxostearoyl-[acp]. Hexadecanoyl-[acp] + Malonyl-[acyl-carrier protein] <=> 3-Oxostearoyl-[acp] + Acyl-carrier protein + CO2 (R07762, EC 2.3.1.179, 2.3.1.41). Catalysed by 3-oxoacyl-[acyl-carrier-protein] synthase I: G9Q37_09830; 3-oxoacyl-[acyl-carrier-protein] synthase II: fabF.
  3-Oxostearoyl-[acp] => (3R)-3-Hydroxyoctadecanoyl-[acyl-carrier protein]. 3-Oxostearoyl-[acp] + NADPH + H+ <=> (3R)-3-Hydroxyoctadecanoyl-[acyl-carrier protein] + NADP+ (R07763, EC 1.1.1.100). Catalysed by 3-oxoacyl-[acyl-carrier protein] reductase: G9Q37_01705, fabG, G9Q37_08505, G9Q37_08985, G9Q37_10845.
  (3R)-3-Hydroxyoctadecanoyl-[acyl-carrier protein] => (2E)-Octadecenoyl-[acp]. (3R)-3-Hydroxyoctadecanoyl-[acyl-carrier protein] <=> (2E)-Octadecenoyl-[acp] + H2O (R07764, EC 2.3.1.-, 4.2.1.-). Catalysed by 3-hydroxyacyl-[acyl-carrier-protein] dehydratase: fabZ.
  (2E)-Octadecenoyl-[acp] => Octadecanoyl-[acyl-carrier protein]. (2E)-Octadecenoyl-[acp] + NADH + H+ <=> Octadecanoyl-[acyl-carrier protein] + NAD+ (R07765, EC 1.3.1.9). Catalysed by enoyl-[acyl-carrier protein] reductase I: fabI.
  Links Stearoyl-CoA and Oleoyl-CoA. Stearoyl-CoA + 2 Ferrocytochrome b5 + Oxygen + 2 H+ <=> Oleoyl-CoA + 2 Ferricytochrome b5 + 2 H2O (R02222, EC 1.14.19.1). Catalysed by stearoyl-CoA desaturase (Delta-9 desaturase): G9Q37_11715.

This pathway is Fatty acid metabolism - Hydrogenophaga crocea.
KEGG pathway hcz01212
Class: Pathway map

Modules complete in this genome:
  beta-Oxidation, acyl-CoA synthesis (M00086)
  Fatty acid biosynthesis, initiation (M00082)
  Fatty acid biosynthesis, elongation (M00083)
  beta-Oxidation (M00087)

Related pathways:
  Citrate cycle (TCA cycle)
